Steroid degradation in Mycobacterium tuberculosis H37Rv
Subsystem of Path2Models BMID000000140663, a genome-scale metabolic model of Mycobacterium tuberculosis H37Rv. It holds 9 reactions and 12 genes.
The model assigns no subsystems; reactions are grouped by the KEGG pathway of their KEGG reaction, so a group may be only a fragment of its pathway. Arrows are two-way because the pipeline did not curate directions.

- H(+) + 3-Hydroxy-5,9,17-trioxo-4,5:9,10-disecoandrosta-1(10),2-dien-4-oate ⇌ 3,4-dihydroxy-9,10-secoandrosta-1,3,5(10)-triene-9,17-dione + dioxygen in the intracellular. 3,4-Dihydroxy-9,10-secoandrosta-1,3,5(10)-triene-9,17-dione:oxygen 4,5-oxidoreductase (decyclizing) (EC 1.13.11.25), encoded by hsaC. KEGG R04597.
- H(+) + H2O + 3,4-dihydroxy-9,10-secoandrosta-1,3,5(10)-triene-9,17-dione + flavin mononucleotide ⇌ FMNH2 + dioxygen + 3-hydroxy-9,10-secoandrosta-1,3,5(10)-triene-9,17-dione in the intracellular. 3-hydroxy-9,10-secoandrosta-1,3,5(10)-triene-9,17-dione,FMNH2:oxygen oxidoreductase (EC 1.14.14.12), encoded by hsaB or hsaA. KEGG R09819.
- cholesterol + dioxygen ⇌ hydrogen peroxide + cholest-4-en-3-one in the intracellular. Cholesterol:oxygen oxidoreductase (EC 1.1.3.6), encoded by choD. KEGG R01459.
- H2O + 3-oxocholest-4-en-26-ol + NAD(+) ⇌ H(+) + NADH(2-) + dioxygen + cholest-4-en-3-one in the intracellular. cholest-4-en-3-one,NADH:oxygen oxidoreductase (26-hydroxylating) (EC 1.14.13.141), encoded by cyp125 or cyp142. KEGG R09859.
- H(+) + NADH(2-) + cholest-4-en-3-one ⇌ cholesterol + NAD(+) in the intracellular. cholesterol:NAD+ 3-oxidoreductase (EC 1.1.1.145, 5.3.3.1), encoded by Rv1106c. KEGG R09920.
- H2O + 9alpha-hydroxyandrosta-1,4-diene-3,17-dione + NAD(+) ⇌ H(+) + NADH(2-) + androsta-1,4-diene-3,17-dione + dioxygen in the intracellular. androsta-1,4-diene-3,17-dione,NADH:oxygen oxidoreductase (9alpha-hydroxylating) (EC 1.14.13.142), encoded by kshA or kshB. KEGG R09860.
- androstenedione + an oxidized electron acceptor ⇌ AH2 + androsta-1,4-diene-3,17-dione in the intracellular. androstenedione:acceptor Delta1-oxidoreductase (EC 1.3.99.4), encoded by kstD. KEGG R09884.
- H2O + 3-Hydroxy-5,9,17-trioxo-4,5:9,10-disecoandrosta-1(10),2-dien-4-oate ⇌ H(+) + 2-Hydroxy-cis-hex-2,4-dienoate + 9,17-dioxo-1,2,3,4,10,19-hexanorandrostan-5-oate in the intracellular. 4,5:9,10-diseco-3-hydroxy-5,9,17-trioxoandrosta-1(10),2-diene-4-oate hydrolase ( (2Z,4Z)-2-hydroxyhexa-2,4-dienoate-forming) (EC 3.7.1.17), encoded by hsaD. KEGG R09883.
- androstenedione ⇌ 5-androstene-3,17-dione in the intracellular. 5-androstene-3,17-dione delta5-delta4-isomerase (EC 5.3.3.1), encoded by Rv0760c. KEGG R09955.

Genes: choD, cyp125, cyp142, hsaB, hsaA, hsaC, hsaD, Rv1106c, kstD, kshA, kshB, Rv0760c